One subsystem of AGORA2 Staphylococcus aureus M0306, a genome-scale metabolic model of Staphylococcus aureus M0306, version 2.01: 11 reactions and 3 genes.

- ATP + Cobinamide + H+ <=> Adenosyl cobinamide + triphosphate(5-) in the cytosol. Cobinamide adenyltransferase (EC 2.5.1.17), no gene assigned.
- Adenosyl cobinamide + ATP => Adenosyl cobinamide phosphate + ADP + H+ in the cytosol. Adenosyl cobinamide kinase (EC 2.7.1.156), no gene assigned.
- Adenosyl cobinamide phosphate + GTP + H+ => Adenosine-GDP-cobinamide + Diphosphate in the cytosol. Adenosyl cobinamide phosphate guanyltransferase (EC 2.7.1.156), no gene assigned.
- Adenosine-GDP-cobinamide + N1-(alpha-D-ribosyl)-5,6-dimethylbenzimidazole => Adenosylcobalamin + GMP + H+ in the cytosol. Adenosylcobalamin 5-phosphate synthase (EC 3.1.3.73), no gene assigned.
- ATP + Cob(I)alamin + H+ <=> Adenosylcobalamin + triphosphate(5-) in the cytosol. cob(I)alamin adenosyltransferase (EC 2.5.1.17), no gene assigned.
- 2 S-Adenosyl-L-methionine + Coproporphyrinogen III => 2 CO2 + 2 5-Deoxyadenosine + 2 L-methionine + Protoporphyrinogen IX in the cytosol. Oxygen Independent coproporphyrinogen-III oxidase (EC 1.3.99.22), no gene assigned.
- N1-(5-Phospho-alpha-D-ribosyl)-5,6-dimethylbenzimidazole + H2O => phosphate + N1-(alpha-D-ribosyl)-5,6-dimethylbenzimidazole in the cytosol. alpha-ribazole 5-phosphate phosphatase (EC 3.1.3.-), no gene assigned.
- S-Adenosyl-L-methionine + Uroporphyrinogen III <=> S-Adenosyl-L-homocysteine + H+ + Precorrin 1 in the cytosol. S adenosyl L methionine uroporphyrinogen III C methyltransferase, encoded by UGQ_RS15850.
- S-Adenosyl-L-methionine + Precorrin 1 <=> S-Adenosyl-L-homocysteine + dihydrosirohydrochlorin in the cytosol. S adenosyl L methionine precorrin 1 C methyltransferase, encoded by UGQ_RS15850.
- dihydrosirohydrochlorin + NAD+ => H+ + NADH + sirohydrochlorin in the cytosol. sirohydrochlorin dehydrogenase (NAD) (EC 1.3.1.76, 2.1.1.107), encoded by 1158521.3.2351_2.peg or 1158521.3.2566_1.peg.
- Fe2+ + sirohydrochlorin => 3 H+ + Siroheme in the cytosol. sirohydrochlorin ferrochelatase (EC 2.1.1.107, 1.3.1.76, 4.99.1.4), no gene assigned.

Subsystem: Vitamin B12 metabolism